Pathway: Mycolic acid biosynthesis - Dehalococcoides mccartyi DCMB5
KEGG pathway dmd00074
Organism: Dehalococcoides mccartyi DCMB5 (Prokaryotes > Bacteria > Chloroflexota > Dehalococcoides)
Projected from a reference pathway through KEGG orthologs, so not all of it need apply to this organism.
Class: Metabolism > Lipid metabolism

Mycolic acids are alpha-alkyl, beta-hydroxy long-chain fatty acids, which are essential components of the cell walls of mycobacteria and related bacteria such as Nocardia and Rhodococcus. The structures of mycolic acids are composed of a meromycolic chain and an alpha-branch. Functional groups and carbon chain lengths vary depending on the genus, species and strain levels of bacteria. Corynebacteria also synthesize mycolic acids, called corynomycolic acids, which are shorter and less modified than mycobacterial mycolic acids. In mycobacteria, the biosynthetic pathway starts with de novo synthesis and elongation of fatty acids by FAS I and FAS II, respectively. FAS II products undergo further elongation, desaturation and modification to produce meromycolic acids, while carboxylation of very-long-chain acyl-CoA further elongated by FAS I yields carboxyacyl-CoA (alpha-branch). Mycolic beta-ketoester formed by condensation of the activated meromycolic chain and the carboxylated acyl chain, upon reduction, leads to the mature mycolate, TMM (trehalose monomycolate). Mycolyltransferase (Ag85) then catalyzes the transfer of a mycolate from TMM to the cell wall arabinogalactan and to other TMMs to form mAGP and TDM (trehalose dimycolate), respectively.

## Reactions
- Malonyl-CoA + Acyl-carrier protein => Malonyl-[acyl-carrier protein]. Malonyl-CoA + Acyl-carrier protein <=> CoA + Malonyl-[acyl-carrier protein] (R01626, EC 2.3.1.39). Catalysed by [acyl-carrier-protein] S-malonyltransferase: fabD (dcmb_1135).
- Apo-[acyl-carrier protein] => Acyl-carrier protein. CoA + Apo-[acyl-carrier protein] <=> Adenosine 3',5'-bisphosphate + Acyl-carrier protein (R01625, EC 2.7.8.7). Catalysed by holo-[acyl-carrier protein] synthase: acpS (dcmb_456).

## Other genes on the map
- dcmb_1138: acyl carrier protein [K02078]
